Path2Models BMID000000140308: Arachidonic acid metabolism
Organism: Leptospira borgpetersenii serovar Hardjo-bovis (strain JB197)
3 reactions and 3 genes.
The model assigns no subsystems; reactions are grouped by the KEGG pathway of their KEGG reaction, so a group may be only a fragment of its pathway. Arrows are two-way because the pipeline did not curate directions.

- 15(S)-HPETE(1-) + 2 glutathione <-> glutathione disulfide(2-) + H2O + 15(S)-HETE(1-) in the intracellular. Glutathione: 15-HPETE oxidoreductase (EC 1.11.1.9), encoded by LBJ_2622 or LBJ_2958.
- 2 glutathione + 5(S)-HPTE <-> glutathione disulfide(2-) + H2O + 5-hydroxy-6E,8Z,11Z,14Z-icosatetraenoate in the intracellular. Glutathione: 5-HPETE oxidoreductase (EC 1.11.1.9), encoded by LBJ_2622 or LBJ_2958.
- H(+) + an L-amino acid + leukotriene C4 <-> 5-L-glutamyl amino acid + leukotriene D4 in the intracellular. (5-Glutamyl)-peptide:amino-acid 5-glutamyltransferase (EC 2.3.2.2), encoded by LBJ_1904.